# Arginine and proline metabolism - Myxococcus sp. SDU36
KEGG pathway myk00330
Organism: Myxococcus sp. SDU36 (Prokaryotes > Bacteria > Myxococcota > Myxococcus)
The steps and any description are KEGG's general ones. This genome's genes are matched to them by orthology.
Only part of this genome's gene assignments is listed here.
Class: Metabolism > Amino acid metabolism

Reactions:
N2-Succinyl-L-arginine => N2-Succinyl-L-ornithine. N2-Succinyl-L-arginine + 2 H2O <=> N2-Succinyl-L-ornithine + CO2 + 2 Ammonia (R04189, EC 3.5.3.23). Catalysed by succinylarginine dihydrolase: astB (KGD87_32105).
L-Glutamate => L-Glutamyl 5-phosphate. ATP + L-Glutamate <=> ADP + L-Glutamyl 5-phosphate (R00239, EC 2.7.2.11). Catalysed by glutamate 5-kinase: proB (KGD87_33345).
